Ubiquinone and other terpenoid-quinone biosynthesis in Campylobacter jejuni subsp jejuni 6399
Subsystem of AGORA2 Campylobacter jejuni subsp jejuni 6399, a genome-scale metabolic model of Campylobacter jejuni subsp jejuni 6399, version 2.01. It holds 19 reactions and 8 genes.

1. S-adenosylmethione:2-demthylmenaquinone methyltransferase (menaquinone 8) (AMMQT8r)
   2-Demethylmenaquinone 8 + S-Adenosyl-L-methionine <-> S-Adenosyl-L-homocysteine + H+ + Menaquinone 8  (cytosol)
   Genes: 1111074.3.1455.peg

2. Chorismate dehydratase (CHDHR)
   chorismate -> 3-[(1-Carboxyvinyl)oxy]benzoate + H2O  (cytosol)
   Genes: 1111074.3.718.peg

3. Aminodeoxyfutalosine synthase (ADXFTSNT)
   3-[(1-Carboxyvinyl)oxy]benzoate + S-Adenosyl-L-methionine + H2O -> 6-Amino-6-deoxyfutalosine + Bicarbonate + L-methionine  (cytosol)
   Genes: 1111074.3.1476.peg

4. Aminodeoxyfutalosine deaminase (ADXFTDA)
   6-Amino-6-deoxyfutalosine + H2O -> Futalosinate + Ammonium  (cytosol)
   Genes: 1111074.3.925.peg

5. Futalosine hydrolase (FTHD)
   Futalosinate + H2O -> Dehypoxanthine futalosinate + Hypoxanthine  (cytosol)
   Genes: 1111074.3.925.peg

6. Dehypoxanthine futalosine:S-adenosyl-L-methionine oxidoreductase (cyclizing) (DXFTOR)
   S-Adenosyl-L-methionine + Dehypoxanthine futalosinate -> Cyclic dehypoxanthine futalosine + 5-Deoxyadenosine + H+ + L-methionine  (cytosol)
   Genes: 1111074.3.873.peg

7. 1,4-dihydroxy-6-naphthoate synthase (predicted reaction) (DH6NPHS)
   Cyclic dehypoxanthine futalosine -> 1,4-dihydroxy-6-naphthoate + D-Glyceraldehyde  (cytosol)
   Genes: 1111074.3.499.peg

8. 1,4-dihydroxy-6-naphthoate octaprenyltransferase (predicted reaction) (DH6NAOT4)
   1,4-dihydroxy-6-naphthoate + H+ + all-trans-Octaprenyl diphosphate -> 2-Demethylmenaquinol 8 + CO2 + Diphosphate  (cytosol)
   Genes: 1111074.3.790.peg or 1111074.3.1675.peg

9. S-adenosylmethione:2-demthylmenaquinole methyltransferase (menaquinone 8) (AMMQLT8), EC 2.1.1.163
   2-Demethylmenaquinol 8 + S-Adenosyl-L-methionine -> S-Adenosyl-L-homocysteine + H+ + Menaquinol 8  (cytosol)

10. Aminodeoxyfutalosine nucleosidase (ADXFTNS)
   6-Amino-6-deoxyfutalosine + H2O -> Adenine + Dehypoxanthine futalosinate + H+  (cytosol)
   Genes: 1111074.3.925.peg

11. Chorismate pyruvate lyase (CHRPL), EC 4.1.3.40
   chorismate -> 4-hydroxybenzoate + Pyruvate  (cytosol)

12. Hydroxybenzoate octaprenyltransferase (HBZOPT), EC 2.5.1.39
   4-hydroxybenzoate + all-trans-Octaprenyl diphosphate -> 3-Octaprenyl-4-hydroxybenzoate + Diphosphate  (cytosol)

13. Octaprenyl-hydroxybenzoate decarboxylase (OPHBDC), EC 4.1.1.-
   3-Octaprenyl-4-hydroxybenzoate + H+ -> 2-Octaprenylphenol + CO2  (cytosol)

14. 2-Octaprenylphenol hydroxylase (anaerobic) (OPHHX3)
   2-Octaprenylphenol + 2 ATP + 3 H2O + NAD+ -> 2-Octaprenyl-6-hydroxyphenol + 2 ADP + 3 H+ + NADH + 2 phosphate  (cytosol)

15. 2-octaprenyl-6-hydroxyphenol methylase (OHPHM), EC 2.1.1.222, 2.1.1.64
   2-Octaprenyl-6-hydroxyphenol + S-Adenosyl-L-methionine -> 2-Octaprenyl-6-methoxyphenol + S-Adenosyl-L-homocysteine + H+  (cytosol)

16. 2-octaprenyl-6-methoxyphenol hydroxylase (anaerobic) (OMPHHX3), EC 1.14.13.-
   2-Octaprenyl-6-methoxyphenol + 2 ATP + 3 H2O + NAD+ -> 2-Octaprenyl-6-methoxy-1,4-benzoquinol + 2 ADP + 3 H+ + NADH + 2 phosphate  (cytosol)

17. 2-Octaprenyl-6-methoxy-benzoquinol methylase (OMBZLM), EC 2.1.1.201
   2-Octaprenyl-6-methoxy-1,4-benzoquinol + S-Adenosyl-L-methionine -> 2-Octaprenyl-3-methyl-6-methoxy- 1,4-benzoquinol + S-Adenosyl-L-homocysteine + H+  (cytosol)

18. 2-Octaprenyl-3-methyl-6-methoxy-1,4-benzoquinol hydroxylase (anaerobic) (OMMBLHX3), EC 1.14.13.-
   2-Octaprenyl-3-methyl-6-methoxy- 1,4-benzoquinol + 2 ATP + 3 H2O + NAD+ -> 2-Octaprenyl-3-methyl-5-hydroxy-6-methoxy-1,4-benzoquinol + 2 ADP + 3 H+ + NADH + 2 phosphate  (cytosol)

19. 3-Dimethylubiquinonol 3-methyltransferase (DMQMT), EC 2.1.1.64
   2-Octaprenyl-3-methyl-5-hydroxy-6-methoxy-1,4-benzoquinol + S-Adenosyl-L-methionine -> S-Adenosyl-L-homocysteine + H+ + Ubiquinol-8  (cytosol)

Genes: 1111074.3.925.peg, 1111074.3.1476.peg, 1111074.3.1455.peg, 1111074.3.718.peg, 1111074.3.790.peg, 1111074.3.1675.peg, 1111074.3.499.peg, 1111074.3.873.peg